AGORA2 Escherichia coli FRIK1990: Propanoate metabolism
Organism: Escherichia coli FRIK1990
18 reactions and 32 genes.

1. 2-Hydroxybutyrate:NAD+ Oxidoreductase, EC 1.1.1.27
   2-Hydroxybutyrate + NAD+ <-> 2-Oxobutanoate + H+ + NADH  (cytosol)
   Genes: ECFRIK1990_RS23705

2. 2-Oxobutanoate formate lyase, EC 2.3.1.54
   2-Oxobutanoate + CoA -> Formate + Propanoyl-CoA  (cytosol)
   Genes: (ECFRIK1990_RS25840 or ECFRIK1990_RS21080) or ECFRIK1990_RS21080

3. 2-Methylcitrate Synthase, EC 2.3.3.5
   H2O + Oxaloacetate + Propanoyl-CoA -> 2-methylcitrate(3-) + CoA + H+  (cytosol)
   Genes: (ECFRIK1990_RS02000 or WP_001285914.1) or ECFRIK1990_RS26125

4. 2-methylcitrate dehydratase, EC 4.2.1.79
   2-methylcitrate(3-) -> (Z)-but-2-ene-1,2,3-tricarboxylate + H2O  (cytosol)
   Genes: WP_001275870.1 or ECFRIK1990_RS02005

5. 2-methylisocitrate dehydratase, EC 4.2.1.99
   (Z)-but-2-ene-1,2,3-tricarboxylate + H2O -> (2S,3R)-3-hydroxybutane-1,2,3-tricarboxylate  (cytosol)

6. methylisocitrate lyase, EC 4.1.3.30
   (2S,3R)-3-hydroxybutane-1,2,3-tricarboxylate <-> Pyruvate + Succinate  (cytosol)
   Genes: WP_000052201.1 or ECFRIK1990_RS01995

7. Malonyl CoA pyruvate carboxytransferase
   Malonyl-CoA + Pyruvate <-> Acetyl-CoA + Oxaloacetate  (cytosol)
   Genes: ECFRIK1990_RS27465

8. S 2 Methyl 3 oxopropanoyl CoA pyruvate carboxyltransferase
   (S)-methylmalonyl-CoA(5-) + Pyruvate <-> Oxaloacetate + Propanoyl-CoA  (cytosol)
   Genes: ECFRIK1990_RS27465

9. Propanoyl-CoA:acetyl-CoA C-acyltransferase
   choloyl-CoA(4-) + Propanoyl-CoA <-> 3alpha,7alpha,12alpha-trihydroxy-24-oxo-5beta-cholestan-26-oyl-CoA(4-) + CoA  (cytosol)
   Genes: WP_001301800.1 or ECFRIK1990_RS02045

10. Phosphate acetyltransferase, EC 2.3.1.8
   phosphate + Propanoyl-CoA -> CoA + Propanoyl phosphate  (cytosol)
   Genes: WP_000086716.1 or WP_000582946.1 or ECFRIK1990_RS16480

11. Propionate kinase, EC 2.7.2.1
   ADP + Propanoyl phosphate <-> ATP + Propionate  (cytosol)
   Genes: (ECFRIK1990_RS21085 or WP_000095707.1 or ECFRIK1990_RS16475) or (ECFRIK1990_RS21085 or WP_001301837.1) or (ECFRIK1990_RS21085 or WP_001301837.1)

12. Acetate Coenzyme A Ligase (ADP-Forming), EC 6.2.1.13
   ATP + CoA + Propionate -> ADP + phosphate + Propanoyl-CoA  (cytosol)
   Genes: (ECFRIK1990_RS02010 or WP_000010271.1) and (ECFRIK1990_RS26550 or WP_000078216.1)

13. Acetyl Coenzyme A Synthase (Propionate), EC 6.2.1.17
   ATP + CoA + Propionate -> AMP + Propanoyl-CoA + Diphosphate  (cytosol)
   Genes: ECFRIK1990_RS02010 or WP_000010271.1

14. 3-Hydroxypropionate Dehydrogenase, EC 1.1.1.59
   3-hydroxypropionate + NAD+ <-> H+ + 3-oxopropanoate + NADH  (cytosol)
   Genes: ECFRIK1990_RS11145

15. 3-Oxopropanoate:NADP+ oxidoreductase (decarboxylating, CoA-acetylating)
   CoA + 3-oxopropanoate + NADP+ <-> H+ + Malonyl-CoA + NADPH  (cytosol)
   Genes: WP_000799956.1 or ECFRIK1990_RS22610

16. Acetoacetyl Coenzyme A:Acetate Coa-Transferase, EC 6.2.1.16
   Acetoacetate + ATP + CoA -> Acetoacetyl-CoA + AMP + Diphosphate  (cytosol)
   Genes: unknown gene and (ECFRIK1990_RS13070 or WP_000954308.1)

17. ATP:branched-chain-fatty-acid 1-phosphotransferase
   ATP + H+ + Isobutyrate, 2-Methylpropanoate <-> 2-Methylpropanoyl phosphate + ADP  (cytosol)
   Genes: WP_001290322.1

18. Methylmalonyl-CoA mutase, EC 5.4.99.2
   Succinyl-CoA <-> (R)-methylmalonyl-CoA(5-)  (cytosol)
   Genes: WP_000064252.1 or ECFRIK1990_RS20015